Alanine and Aspartate Metabolism in an organism or community that the file does not name
Subsystem of C_saccharolyticum (cdanielmachado/carveme_paper), a genome-scale metabolic model of an organism or community that the file does not name. It holds 7 reactions and 8 genes.
The model file names no subsystems; reactions are grouped by the subsystem or pathway that their identifiers have in BiGG, VMH, KEGG or MetaCyc, so a group may be only a fragment of its pathway.

- L-Alanine <-> D-Alanine in the cytosol. Alanine racemase (EC 5.1.1.1), encoded by ADL04184_1.
- 2-Oxoglutarate + L-Alanine <-> L-Glutamate + Pyruvate in the cytosol. L-alanine transaminase (EC 2.6.1.2), encoded by ADL02991_1 or ADL05187_1.
- L-Alanine + Oxaloacetate <-> L-Aspartate + Pyruvate in the cytosol. E L-alanine-alpha-keto acid aminotransferase (EC 2.6.1.12), no gene assigned.
- L-Aspartate + ATP + L-Glutamine + H2O -> AMP + L-Asparagine + L-Glutamate + H+ + Diphosphate in the cytosol. Asparagine synthase (glutamine-hydrolysing) (EC 6.3.5.4), encoded by ADL03954_1.
- L-Asparagine + H2O -> L-Aspartate + Ammonium in the cytosol. L-asparaginase (EC 3.5.1.38), encoded by ADL03081_1 or ADL04113_1.
- L-Aspartate + ATP + Ammonium -> AMP + L-Asparagine + H+ + Diphosphate in the cytosol. Asparagine synthetase (EC 6.3.1.1), encoded by ADL02981_1.
- 4-Phospho-L-aspartate + H+ + NADPH -> L-Aspartate 4-semialdehyde + NADP+ + Phosphate in the cytosol. Aspartate semialdehyde dehydrogenase  irreversible (EC 1.2.1.11), encoded by ADL04454_1.